quercetin_model (AndrasHartmann/OptPipe): Alanine and Aspartate Metabolism
Organism: an organism or community that the file does not name
10 reactions and 10 genes.

1. NCgl0388
   Pyruvate + L-Valine -> 3-Methyl-2-oxobutanoate + L-Alanine  (cytoplasm)
   Genes: NCgl0388

2. alr
   L-Alanine -> D-Alanine  (cytoplasm)
   Genes: alr

3. ALA-D deg
   H2O + D-Alanine + FAD -> Pyruvate + Ammonia + FADH2  (cytoplasm)
   Genes: D-Ala_degrade

4. aspB
   Oxaloacetate + L-Glutamate -> 2-Oxoglutarate + L-Aspartate  (cytoplasm)
   Genes: aspB

5. ALA-B deg
   2-Oxoglutarate + Beta-Alanine -> L-Glutamate + malts  (cytoplasm)
   Genes: bALA_degrade

6. msmA
   NAD+ + CoA + malts -> H+ + NADH + CO2 + Acetyl-CoA  (cytoplasm)
   Genes: msmA

7. NCgl2116
   ATP C10H12N5O13P3 + L-Aspartate + Ammonia -> AMP C10H12N5O7P + Diphosphate + L-Asparagine  (cytoplasm)
   Genes: NCgl2116

8. aspn
   H2O + L-Asparagine -> L-Aspartate + Ammonia  (cytoplasm)
   Genes: asp

9. ltsA
   ATP C10H12N5O13P3 + H2O + L-Glutamine + L-Aspartate -> AMP C10H12N5O7P + L-Glutamate + Diphosphate + L-Asparagine  (cytoplasm)
   Genes: ltsA

10. aspA
   L-Aspartate -> Fumarate + Ammonia  (cytoplasm)
   Genes: aspA

Genes: NCgl0388, alr, aspB, NCgl2116, ltsA, aspA, bALA_degrade, asp, D-Ala_degrade, msmA